manualGapfilling (sysbiolux/ISB705MetabolicNetworkModeling): Sulfur metabolism
Organism: Arabidopsis thaliana
8 reactions and 7 genes.

reaction | equation | compartment | EC | gene rule | PMID
R00586_c: serine O-acetyltransferase, putative | Acetyl-CoA + L-Serine_c => CoA_c + O-Acetyl-L-serine | unknownCompartment3 | - | SERAT2;1 [AT1G55920] or SERAT1;1 [AT5G56760] | -
R00897_c: pyridoxal-5'-phosphate-dependent enzyme, beta family protein | Hydrogen sulfide_c + O-Acetyl-L-serine => Acetate_c + L-Cysteine | unknownCompartment3 | - | - | -
R00508_c: 3(2),5-bisphosphate nucleotidase | 3'-Phosphoadenylyl sulfate + H2O_c => Adenylyl sulfate + Orthophosphate_c | unknownCompartment3 | - | SAL1 [AT5G63980] | -
R00509_c: Adenylyl sulfate kinase 1 (AKN1) | ATP_c + Adenylyl sulfate <=> 3'-Phosphoadenylyl sulfate + ADP_c | unknownCompartment3 | - | APK4 [AT5G67520] | -
R02021_c: phosphoadenosine phosphosulfate reductase | 3'-Phosphoadenylyl sulfate + Thioredoxin => Adenosine 3',5'-bisphosphate + Oxidized thioredoxin + Sulfite | unknownCompartment3 | - | - | -
R00533_c: sulfite oxidase | H2O_c + Oxygen_c + Sulfite => H2O2 + Sulfate_c | unknownCompartment3 | - | - | -
R00529_c: sulfate adenylyltransferase 3 / ATP-sulfurylase 3 (APS3) | ATP_c + Sulfate_c => Adenylyl sulfate + Pyrophosphate_c | unknownCompartment3 | - | APS3 [AT4G14680] or APS4 [AT5G43780] | -
R00859_c: sulphite reductase | 3 Reduced ferredoxin + Sulfite => 3 H2O_c + Hydrogen sulfide_c + 3 Oxidized ferredoxin | unknownCompartment3 | - | SIR [AT5G04590] | -